Pathway: Pyrimidine metabolism - Lactiplantibacillus plantarum WCFS1
KEGG pathway lpl00240
Organism: Lactiplantibacillus plantarum WCFS1 (Prokaryotes > Bacteria > Bacilli > Lactiplantibacillus)
Derived from the reference map by orthology, which does not show that the pathway is active here.
Class: Metabolism > Nucleotide metabolism

[Pyrimidine deoxyribonucleotide biosynthesis, UDP => dTTP (module M00938, complete in this genome)]
Step 1: UDP => dUDP. dUDP + Thioredoxin disulfide + H2O <=> Thioredoxin + UDP (R02018, EC 1.17.4.1). Catalysed by ribonucleoside-diphosphate reductase alpha chain: nrdE (lp_0693); ribonucleoside-diphosphate reductase beta chain: nrdF (lp_0692).
Step 2: dUDP <=> dUTP. ATP + dUDP <=> ADP + dUTP (R02331, EC 2.7.4.6). Catalysed by nucleoside-diphosphate kinase: ndk (lp_0242).
Step 3: dUTP => dUMP. dUTP + H2O <=> dUMP + Diphosphate (R02100, EC 3.6.1.23). Catalysed by dUTP diphosphatase: dut (lp_0604).
Step 4: dUMP => dTMP. dUMP + 5,10-Methylenetetrahydrofolate <=> Dihydrofolate + dTMP (R02101, EC 2.1.1.45). Catalysed by thymidylate synthase: thyA (lp_1870).
Step 5: dTMP => dTDP. ATP + dTMP <=> ADP + dTDP (R02094, EC 2.7.4.9). Catalysed by dTMP kinase: tmk (lp_0703).
Step 6: dTDP <=> dTTP. ATP + dTDP <=> ADP + dTTP (R02093, EC 2.7.4.6). Catalysed by nucleoside-diphosphate kinase: ndk.

[Pyrimidine ribonucleotide biosynthesis, UMP => UDP/UTP,CDP/CTP (module M00052, complete in this genome)]
Step 1: UMP <=> UDP. ATP + UMP <=> ADP + UDP (R00158, EC 2.7.4.22). Catalysed by uridylate kinase: pyrH (lp_2053).
Step 2: UDP <=> UTP. ATP + UDP <=> ADP + UTP (R00156, EC 2.7.4.6). Catalysed by nucleoside-diphosphate kinase: ndk.
Step 3: UTP => CTP. ATP + UTP + Ammonia <=> ADP + Orthophosphate + CTP (R00571, EC 6.3.4.2). Catalysed by CTP synthase: pyrG (lp_0481). Alternatively: ATP + UTP + L-Glutamine + H2O <=> ADP + Orthophosphate + CTP + L-Glutamate (R00573, EC 6.3.4.2). Catalysed by CTP synthase: pyrG.
Step 4: CTP <=> CDP. ATP + CDP <=> ADP + CTP (R00570, EC 2.7.4.6). Catalysed by nucleoside-diphosphate kinase: ndk.

[Deoxyribonucleotide biosynthesis, ADP/GDP/CDP/UDP => dATP/dGTP/dCTP/dUTP (module M00053, complete in this genome)]
Step 1: ADP => dADP. dADP + Thioredoxin disulfide + H2O <=> Thioredoxin + ADP (R02017, EC 1.17.4.1). Catalysed by ribonucleoside-diphosphate reductase alpha chain: nrdE; ribonucleoside-diphosphate reductase beta chain: nrdF.
Step 2: dADP => dATP. ATP + dADP <=> ADP + dATP (R01137, EC 2.7.4.6). Catalysed by nucleoside-diphosphate kinase: ndk.
Step 3: New starting compound: GDP => dGDP. dGDP + Thioredoxin disulfide + H2O <=> GDP + Thioredoxin (R02019, EC 1.17.4.1). Catalysed by ribonucleoside-diphosphate reductase alpha chain: nrdE; ribonucleoside-diphosphate reductase beta chain: nrdF.
Step 4: dGDP => dGTP. ATP + dGDP <=> ADP + dGTP (R01857, EC 2.7.4.6). Catalysed by nucleoside-diphosphate kinase: ndk.
Step 5: New starting compound: CDP => dCDP. dCDP + Thioredoxin disulfide + H2O <=> Thioredoxin + CDP (R02024, EC 1.17.4.1). Catalysed by ribonucleoside-diphosphate reductase alpha chain: nrdE; ribonucleoside-diphosphate reductase beta chain: nrdF.
Step 6: dCDP <=> dCTP. ATP + dCDP <=> ADP + dCTP (R02326, EC 2.7.4.6). Catalysed by nucleoside-diphosphate kinase: ndk.
Step 7: New starting compound: UDP => dUDP. Reaction R02018 (nrdE, nrdF), as in step 1 of module M00938.
Step 8: dUDP <=> dUTP. Reaction R02331 (ndk), as in step 2 of module M00938.

[De novo pyrimidine biosynthesis, glutamine (+ PRPP) => UMP (module M00051, partly present)]
Step 1: L-Glutamine => Carbamoyl phosphate. 2 ATP + L-Glutamine + HCO3- + H2O <=> 2 ADP + Orthophosphate + L-Glutamate + Carbamoyl phosphate (R00575, EC 6.3.5.5). Catalysed by carbamoyl-phosphate synthase large subunit: carB (lp_0526), pyrAB (lp_2700), pyrAB2 (lp_1784); carbamoyl-phosphate synthase small subunit: carA (lp_0527), pyrAA (lp_2701), pyrAA2 (lp_1783).
Step 2: Carbamoyl phosphate => N-Carbamoyl-L-aspartate. Carbamoyl phosphate + L-Aspartate <=> Orthophosphate + N-Carbamoyl-L-aspartate (R01397, EC 2.1.3.2). Catalysed by aspartate carbamoyltransferase catalytic subunit: pyrB (lp_2703).
Step 3: N-Carbamoyl-L-aspartate <=> (S)-Dihydroorotate. (S)-Dihydroorotate + H2O <=> N-Carbamoyl-L-aspartate (R01993, EC 3.5.2.3). Catalysed by dihydroorotase: pyrC (lp_2702), lp_0250.
Step 4: (S)-Dihydroorotate <=> Orotate. (S)-Dihydroorotate + NAD+ <=> Orotate + H+ + NADH (R01869, EC 1.3.1.14). Catalysed by dihydroorotate dehydrogenase (NAD+) catalytic subunit: pyrD (lp_2699).
Step 5: Orotate + 5-Phospho-alpha-D-ribose 1-diphosphate <=> Orotidine 5'-phosphate. Orotidine 5'-phosphate + Diphosphate <=> Orotate + 5-Phospho-alpha-D-ribose 1-diphosphate (R01870, EC 2.4.2.10). Catalysed by orotate phosphoribosyltransferase: pyrE (lp_2697).
Step 6: Orotidine 5'-phosphate => UMP. Orotidine 5'-phosphate <=> UMP + CO2 (R00965, EC 4.1.1.23). Catalysed by orotidine-5'-phosphate decarboxylase: pyrF (lp_2698).

[Further reactions]
- Uracil => UMP. UMP + Diphosphate <=> Uracil + 5-Phospho-alpha-D-ribose 1-diphosphate (R00966, EC 2.4.2.9). Catalysed by uracil phosphoribosyltransferase: upp (lp_2374); pyrimidine operon attenuation protein / uracil phosphoribosyltransferase: pyrR1 (lp_2704), pyrR2 (lp_1782).
- Uridine => UMP. ATP + Uridine <=> ADP + UMP (R00964, EC 2.7.1.48). Catalysed by uridine kinase: udk (lp_1562).
- Uridine => UMP. UTP + Uridine <=> UDP + UMP (R00967). Catalysed by uridine kinase: udk.
- Uridine => UMP. GTP + Uridine <=> GDP + UMP (R00968, EC 2.7.1.48). Catalysed by uridine kinase: udk.
- Uridine => UMP. ITP + Uridine <=> IDP + UMP (R00970). Catalysed by uridine kinase: udk.
- Uridine => Uracil. Uridine + H2O <=> Uracil + D-Ribose (R01080, EC 3.2.2.3, 3.2.2.8). Catalysed by pyrimidine-specific ribonucleoside hydrolase: lp_3615.
- Uridine => UMP. dGTP + Uridine <=> dGDP + UMP (R01880). Catalysed by uridine kinase: udk.
- Uridine => UMP. dTTP + Uridine <=> dTDP + UMP (R02097). Catalysed by uridine kinase: udk.
- Uridine => UMP. dCTP + Uridine <=> dCDP + UMP (R02327). Catalysed by uridine kinase: udk.
- Uridine => UMP. dUTP + Uridine <=> dUDP + UMP (R02332). Catalysed by uridine kinase: udk.
- dUMP => dUDP. ATP + dUMP <=> ADP + dUDP (R02098, EC 2.7.4.9). Catalysed by dTMP kinase: tmk.
- Deoxyuridine => dUMP. ATP + Deoxyuridine <=> ADP + dUMP (R02099, EC 2.7.1.21). Catalysed by thymidine kinase: tdk (lp_2379).
- Thymidine => dTMP. ATP + Thymidine <=> ADP + dTMP (R01567, EC 2.7.1.21). Catalysed by thymidine kinase: tdk.
- UTP => dUTP. UTP + Formate <=> dUTP + CO2 + H2O (R11635, EC 1.1.98.6). Catalysed by ribonucleoside-triphosphate reductase (formate): nrdD (lp_2932).
- Cytidine => CMP. ATP + Cytidine <=> ADP + CMP (R00513, EC 2.7.1.48). Catalysed by uridine kinase: udk.
- Cytidine => CMP. UTP + Cytidine <=> UDP + CMP (R00516). Catalysed by uridine kinase: udk.
- CMP <=> CDP. ATP + CMP <=> ADP + CDP (R00512, EC 2.7.4.25). Catalysed by CMP/dCMP kinase: cmk (lp_1883).
- dCMP => dUMP. dCMP + H2O <=> dUMP + Ammonia (R01663, EC 3.5.4.12). Catalysed by dCMP deaminase: comEB (lp_2130).
- dCMP <=> dCDP. ATP + dCMP <=> ADP + dCDP (R01665, EC 2.7.4.25). Catalysed by CMP/dCMP kinase: cmk.
- 2'-Deoxy-5-hydroxymethylcytidine-5'-diphosphate => 2'-Deoxy-5-hydroxymethylcytidine-5'-triphosphate. 2'-Deoxy-5-hydroxymethylcytidine-5'-diphosphate + ATP <=> 2'-Deoxy-5-hydroxymethylcytidine-5'-triphosphate + ADP (R00139, EC 2.7.4.6). Catalysed by nucleoside-diphosphate kinase: ndk.
- Cytidine => CMP. GTP + Cytidine <=> GDP + CMP (R00517, EC 2.7.1.48). Catalysed by uridine kinase: udk.
- Cytidine => CMP. dATP + Cytidine <=> dADP + CMP (R01548). Catalysed by uridine kinase: udk.
- Cytidine => CMP. dGTP + Cytidine <=> dGDP + CMP (R02091). Catalysed by uridine kinase: udk.
- Cytidine => Cytosine. Cytidine + H2O <=> Cytosine + D-Ribose (R02137, EC 3.2.2.8). Catalysed by pyrimidine-specific ribonucleoside hydrolase: lp_3615.
- Cytidine => CMP. dCTP + Cytidine <=> dCDP + CMP (R02371). Catalysed by uridine kinase: udk.
- Cytidine => CMP. dUTP + Cytidine <=> dUDP + CMP (R02372). Catalysed by uridine kinase: udk.
- CTP => dCTP. CTP + Formate <=> dCTP + CO2 + H2O (R11636, EC 1.1.98.6). Catalysed by ribonucleoside-triphosphate reductase (formate): nrdD.
- 2',3'-Cyclic UMP => 3'-UMP. 2',3'-Cyclic UMP + H2O <=> 3'-UMP (R03538, EC 3.1.4.16). Catalysed by 2',3'-cyclic-nucleotide 2'-phosphodiesterase: lp_2299.
- 2',3'-Cyclic CMP => 3'-CMP. 2',3'-Cyclic CMP + H2O <=> 3'-CMP (R03929, EC 3.1.4.16). Catalysed by 2',3'-cyclic-nucleotide 2'-phosphodiesterase: lp_2299.

[Modules complete in this genome]
- Pyrimidine ribonucleotide biosynthesis, UMP => UDP/UTP,CDP/CTP (M00052)
- Deoxyribonucleotide biosynthesis, ADP/GDP/CDP/UDP => dATP/dGTP/dCTP/dUTP (M00053)
- Pyrimidine deoxyribonucleotide biosynthesis, UDP => dTTP (M00938)
